Pathway: Lysine degradation - Ehrlichia ruminantium Welgevonden (South Africa)
KEGG pathway eru00310
Organism: Ehrlichia ruminantium Welgevonden (South Africa) (Prokaryotes > Bacteria > Alphaproteobacteria > Ehrlichia)
Genes are placed on KEGG's reference pathway by orthology. The organism may not use every step.
Class: Metabolism > Amino acid metabolism

Reactions
* [Dihydrolipoyllysine-residue succinyltransferase] S-glutaryldihydrolipoyllysine => Glutaryl-CoA. Glutaryl-CoA + Enzyme N6-(dihydrolipoyl)lysine <=> CoA + [Dihydrolipoyllysine-residue succinyltransferase] S-glutaryldihydrolipoyllysine (R02571, EC 2.3.1.61). Catalysed by 2-oxoglutarate dehydrogenase E2 component (dihydrolipoamide succinyltransferase): sucB (Erum8200).
* Enzyme N6-(dihydrolipoyl)lysine => Enzyme N6-(lipoyl)lysine. Enzyme N6-(dihydrolipoyl)lysine + NAD+ <=> Enzyme N6-(lipoyl)lysine + NADH + H+ (R07618, EC 1.8.1.4). Catalysed by dihydrolipoyl dehydrogenase: Erum5130, Erum1420.
